One subsystem of Path2Models BMID000000140237, a genome-scale metabolic model of Campylobacter jejuni subsp. jejuni serotype HS:41 (strain ICDCCJ07001): 3 reactions and 3 genes.
The model assigns no subsystems; reactions are grouped by the KEGG pathway of their KEGG reaction, so a group may be only a fragment of its pathway. Arrows are two-way because the pipeline did not curate directions.

reaction | equation | compartment | EC | gene rule | PMID
NAD-dependent threonine 4-phosphate dehydrogenase | 2 H(+) + NADH(2-) + (2S)-2-amino-3-oxo-4-(phosphonatooxy)butanoate <-> 4-(phosphonooxy)-L-threonine + NAD(+) | intracellular | 1.1.1.262 | ICDCCJ_1187 | -
O-Phospho-4-hydroxy-L-threonine phospho-lyase (adding water) | H2O + 4-(phosphonooxy)-L-threonine <-> 4-hydroxy-L-threonine + phosphate | intracellular | 4.2.3.1 | ICDCCJ_785 | -
pyridoxine 5'-phosphate synthase | H(+) + 2 H2O + pyridoxine 5'-phosphate(2-) + phosphate <-> 3-ammonio-2-oxopropyl phosphate(1-) + 1-deoxy-D-xylulose 5-phosphate(2-) | intracellular | 2.6.99.2 | ICDCCJ_1186 | -

Genes: ICDCCJ_785, ICDCCJ_1187, ICDCCJ_1186

Subsystem: Vitamin B6 metabolism